Tetrahydrobiopterin in Mus musculus
Subsystem of 1752-0509-4-140-s5 (pvilaca/metabolicmodels), a genome-scale metabolic model of Mus musculus. It holds 9 reactions and 5 genes.

1. GTP cyclohydrolase I (GTPCI), EC 3.5.4.16
   GTP C10H12N5O14P3 + H2O => 2-Amino-4-hydroxy-6-(erythro-1,2,3-trihydroxypropyl)dihydropteridine triphosphate + Formate + H+  (cytosol)
   Genes: Gch1

2. 6-pyruvoyltetrahydropterin synthase (PTHPS), EC 4.2.3.12
   2-Amino-4-hydroxy-6-(erythro-1,2,3-trihydroxypropyl)dihydropteridine triphosphate => 6-Pyruvoyl-5,6,7,8-tetrahydropterin + Inorganic triphosphate  (cytosol)
   Genes: Pts

3. Sepiapterin reductase (SPR), EC 1.1.1.153
   6-Pyruvoyl-5,6,7,8-tetrahydropterin + 2 H+ + 2 NADPH => 2 NADP+ + Tetrahydrobiopterin  (cytosol)
   Genes: Spr

4. GTP cyclohydrolase I, nuclear (GTPCIn), EC 3.5.4.16
   GTP C10H12N5O14P3 + H2O => 2-Amino-4-hydroxy-6-(erythro-1,2,3-trihydroxypropyl)dihydropteridine triphosphate + Formate + H+  (nucleus)
   Genes: Gch1

5. 6-pyruvoyltetrahydropterin synthase, nuclear (PTHPSn), EC 4.2.3.12
   2-Amino-4-hydroxy-6-(erythro-1,2,3-trihydroxypropyl)dihydropteridine triphosphate => 6-Pyruvoyl-5,6,7,8-tetrahydropterin + Inorganic triphosphate  (nucleus)
   Genes: Pts

6. Sepiapterin reductase, nuclear (SPRn), EC 1.1.1.153
   6-Pyruvoyl-5,6,7,8-tetrahydropterin + 2 H+ + 2 NADPH => 2 NADP+ + Tetrahydrobiopterin  (nucleus)
   Genes: Spr

7. Tetrahydrobiopterin-4a-carbinolamine dehydratase (THBPT4ACAMDASE)
   Tetrahydrobiopterin-4a-carbinolamine => 6,7-Dihydrobiopterin + H2O  (cytosol)
   Genes: (Pcbd1) or (Pcbd1)

8. 6,7-dihydropteridine reductase (DHPR), EC 1.5.1.34
   6,7-Dihydrobiopterin + H+ + NADH => NAD+ + Tetrahydrobiopterin  (cytosol)
   Genes: Qdpr

9. 6,7-dihydropteridine reduction (DHPR2)
   5-Methyltetrahydrofolate + 6,7-Dihydrobiopterin => H+ + 5,10-Methylenetetrahydrofolate + Tetrahydrobiopterin  (cytosol)